Pathway: Riboflavin metabolism - Mycobacterium tuberculosis variant microti
KEGG pathway mmic00740
Organism: Mycobacterium tuberculosis variant microti (Prokaryotes > Bacteria > Actinomycetota > Mycobacterium)
Projected from a reference pathway through KEGG orthologs, so not all of it need apply to this organism.
Class: Metabolism > Metabolism of cofactors and vitamins

Riboflavin biosynthesis, plants and bacteria, GTP => riboflavin/FMN/FAD (module M00125, partly present):
1) GTP => 2,5-Diamino-6-(5-phospho-D-ribosylamino)pyrimidin-4(3H)-one. GTP + 4 H2O <=> Formate + 2,5-Diamino-6-(5-phospho-D-ribosylamino)pyrimidin-4(3H)-one + 2 Orthophosphate (R00425, EC 3.5.4.25). Catalysed by 3,4-dihydroxy 2-butanone 4-phosphate synthase / GTP cyclohydrolase II: RN08_1582, RN08_2156.
2) 2,5-Diamino-6-(5-phospho-D-ribosylamino)pyrimidin-4(3H)-one => 5-Amino-6-(5'-phosphoribosylamino)uracil. 2,5-Diamino-6-(5-phospho-D-ribosylamino)pyrimidin-4(3H)-one + H2O <=> 5-Amino-6-(5'-phosphoribosylamino)uracil + Ammonia (R03459, EC 3.5.4.26). Catalysed by diaminohydroxyphosphoribosylaminopyrimidine deaminase / 5-amino-6-(5-phosphoribosylamino)uracil reductase: RN08_1576.
3) 5-Amino-6-(5'-phosphoribosylamino)uracil => 5-Amino-6-(5'-phospho-D-ribitylamino)uracil. 5-Amino-6-(5'-phospho-D-ribitylamino)uracil + NADP+ <=> 5-Amino-6-(5'-phosphoribosylamino)uracil + NADPH + H+ (R03458, EC 1.1.1.193). Catalysed by diaminohydroxyphosphoribosylaminopyrimidine deaminase / 5-amino-6-(5-phosphoribosylamino)uracil reductase: RN08_1576.
4) 5-Amino-6-(5'-phospho-D-ribitylamino)uracil => 5-Amino-6-(1-D-ribitylamino)uracil. Reaction R07280. No gene is listed for this step.
5) New starting compound: D-Ribulose 5-phosphate => L-3,4-Dihydroxybutan-2-one 4-phosphate. D-Ribulose 5-phosphate <=> L-3,4-Dihydroxybutan-2-one 4-phosphate + Formate (R07281, EC 4.1.99.12). Catalysed by 3,4-dihydroxy 2-butanone 4-phosphate synthase / GTP cyclohydrolase II: RN08_1582, RN08_2156.
6) 5-Amino-6-(1-D-ribitylamino)uracil + L-3,4-Dihydroxybutan-2-one 4-phosphate => 6,7-Dimethyl-8-(D-ribityl)lumazine. 5-Amino-6-(1-D-ribitylamino)uracil + L-3,4-Dihydroxybutan-2-one 4-phosphate <=> 6,7-Dimethyl-8-(D-ribityl)lumazine + 2 H2O + Orthophosphate (R04457, EC 2.5.1.78). Catalysed by 6,7-dimethyl-8-ribityllumazine synthase: RN08_1583.
7) 6,7-Dimethyl-8-(D-ribityl)lumazine => Riboflavin. 2 6,7-Dimethyl-8-(D-ribityl)lumazine <=> Riboflavin + 5-Amino-6-(1-D-ribitylamino)uracil (R00066, EC 2.5.1.9). Catalysed by riboflavin synthase: RN08_1579.
8) Riboflavin => FMN. ATP + Riboflavin <=> ADP + FMN (R00549, EC 2.7.1.26). Catalysed by riboflavin kinase / FMN adenylyltransferase: RN08_3073.
9) FMN => FAD. ATP + FMN <=> Diphosphate + FAD (R00161, EC 2.7.7.2). Catalysed by riboflavin kinase / FMN adenylyltransferase: RN08_3073.

Further reactions:
Reduced FMN => Dimethylbenzimidazole. Reduced FMN + Oxygen <=> Dimethylbenzimidazole + D-Erythrose 4-phosphate + H2O (R09083, EC 1.13.11.79). Catalysed by 5,6-dimethylbenzimidazole synthase: RN08_0350.

Compounds on the reference map, across all species:
FAD; GTP; FMN; D-Ribulose 5-phosphate; Dimethylallyl diphosphate; Riboflavin; Ribitol; Reduced riboflavin; 5-Amino-6-(5'-phosphoribosylamino)uracil; 2,5-Diamino-6-(5-phospho-D-ribosylamino)pyrimidin-4(3H)-one; FADH2; Prenol; Lumichrome; Reduced FMN; Dimethylbenzimidazole; 6,7-Dimethyl-8-(D-ribityl)lumazine; 5-Amino-6-(5'-phospho-D-ribitylamino)uracil; 5-Amino-6-(1-D-ribitylamino)uracil; 7-Hydroxy-6-methyl-8-ribityllumazine; L-3,4-Dihydroxybutan-2-one 4-phosphate; 2-Amino-5-formylamino-6-(5-phospho-D-ribosylamino)pyrimidin-4(3H)-one; 2,5-Diamino-6-(5-phospho-D-ribitylamino)pyrimidin-4(3H)-one; Dimethylallyl phosphate; Prenylated FMNH2

Related pathways:
Pentose phosphate pathway; Pentose and glucuronate interconversions; Purine metabolism; Porphyrin metabolism; Terpenoid backbone biosynthesis
